A KEGG organism pathway
Organism: Brevundimonas sp. 'scallop' (Prokaryotes > Bacteria > Alphaproteobacteria > Brevundimonas)
Projected from a reference pathway through KEGG orthologs, so not all of it need apply to this organism.

## Reactions
* L-Tyrosine => L-Tyrosyl-tRNA(Tyr). ATP + L-Tyrosine + tRNA(Tyr) <=> AMP + Diphosphate + L-Tyrosyl-tRNA(Tyr) (R02918, EC 6.1.1.1). Catalysed by tyrosyl-tRNA synthetase: E4341_10045.
* L-Alanine => L-Alanyl-tRNA. ATP + L-Alanine + tRNA(Ala) <=> AMP + Diphosphate + L-Alanyl-tRNA (R03038, EC 6.1.1.7). Catalysed by alanyl-tRNA synthetase: alaS (E4341_01990).
* L-Arginine => L-Arginyl-tRNA(Arg). ATP + L-Arginine + tRNA(Arg) <=> AMP + Diphosphate + L-Arginyl-tRNA(Arg) (R03646, EC 6.1.1.19). Catalysed by arginyl-tRNA synthetase: argS (E4341_05715).
* L-Asparaginyl-tRNA(Asn) => L-Aspartyl-tRNA(Asn). L-Asparaginyl-tRNA(Asn) + L-Glutamate + Orthophosphate + ADP <=> L-Aspartyl-tRNA(Asn) + L-Glutamine + ATP + H2O (R04212, EC 6.3.5.6). Catalysed by aspartyl-tRNA(Asn)/glutamyl-tRNA(Gln) amidotransferase subunit A: gatA (E4341_10285); aspartyl-tRNA(Asn)/glutamyl-tRNA(Gln) amidotransferase subunit B: gatB (E4341_10280); aspartyl-tRNA(Asn)/glutamyl-tRNA(Gln) amidotransferase subunit C: gatC (E4341_10290).
* L-Cysteine => L-Cysteinyl-tRNA(Cys). ATP + L-Cysteine + tRNA(Cys) <=> AMP + Diphosphate + L-Cysteinyl-tRNA(Cys) (R03650, EC 6.1.1.16). Catalysed by cysteinyl-tRNA synthetase: E4341_05865.
* Glutaminyl-tRNA => L-Glutamyl-tRNA(Gln). Glutaminyl-tRNA + L-Glutamate + Orthophosphate + ADP <=> L-Glutamyl-tRNA(Gln) + L-Glutamine + ATP + H2O (R03905, EC 6.3.5.7). Catalysed by aspartyl-tRNA(Asn)/glutamyl-tRNA(Gln) amidotransferase subunit A: gatA; aspartyl-tRNA(Asn)/glutamyl-tRNA(Gln) amidotransferase subunit B: gatB; aspartyl-tRNA(Asn)/glutamyl-tRNA(Gln) amidotransferase subunit C: gatC.
* Glycine => Glycyl-tRNA(Gly). ATP + Glycine + tRNA(Gly) <=> AMP + Diphosphate + Glycyl-tRNA(Gly) (R03654, EC 6.1.1.14). Catalysed by glycyl-tRNA synthetase alpha chain: E4341_13320; glycyl-tRNA synthetase beta chain: E4341_13315.
* L-Histidine => L-Histidyl-tRNA(His). ATP + L-Histidine + tRNA(His) <=> AMP + Diphosphate + L-Histidyl-tRNA(His) (R03655, EC 6.1.1.21). Catalysed by histidyl-tRNA synthetase: E4341_03000.
* L-Isoleucine => L-Isoleucyl-tRNA(Ile). ATP + L-Isoleucine + tRNA(Ile) <=> AMP + Diphosphate + L-Isoleucyl-tRNA(Ile) (R03656, EC 6.1.1.5). Catalysed by isoleucyl-tRNA synthetase: E4341_12535.
* L-Leucine => L-Leucyl-tRNA. ATP + L-Leucine + tRNA(Leu) <=> AMP + Diphosphate + L-Leucyl-tRNA (R03657, EC 6.1.1.4). Catalysed by leucyl-tRNA synthetase: E4341_01655.
* L-Lysine => L-Lysyl-tRNA. ATP + L-Lysine + tRNA(Lys) <=> AMP + Diphosphate + L-Lysyl-tRNA (R03658, EC 6.1.1.6). Catalysed by lysyl-tRNA synthetase, class I: E4341_06265.
* L-Methionine => L-Methionyl-tRNA. ATP + L-Methionine + tRNA(Met) <=> AMP + Diphosphate + L-Methionyl-tRNA (R03659, EC 6.1.1.10). Catalysed by methionyl-tRNA synthetase: E4341_10740.
* L-Methionyl-tRNA + 10-Formyltetrahydrofolate <=> Tetrahydrofolate + N-Formylmethionyl-tRNA (R03940, EC 2.1.2.9). Catalysed by methionyl-tRNA formyltransferase: E4341_03075.
* L-Phenylalanine => L-Phenylalanyl-tRNA(Phe). ATP + L-Phenylalanine + tRNA(Phe) <=> AMP + Diphosphate + L-Phenylalanyl-tRNA(Phe) (R03660, EC 6.1.1.20). Catalysed by phenylalanyl-tRNA synthetase alpha chain: pheS (E4341_03935); phenylalanyl-tRNA synthetase beta chain: E4341_03950.
* L-Proline => L-Prolyl-tRNA(Pro). ATP + L-Proline + tRNA(Pro) <=> AMP + Diphosphate + L-Prolyl-tRNA(Pro) (R03661, EC 6.1.1.15). Catalysed by prolyl-tRNA synthetase: E4341_08605.
* L-Serine => L-Seryl-tRNA(Ser). ATP + L-Serine + tRNA(Ser) <=> AMP + Diphosphate + L-Seryl-tRNA(Ser) (R03662, EC 6.1.1.11). Catalysed by seryl-tRNA synthetase: serS (E4341_09920).
* L-Threonine => L-Threonyl-tRNA(Thr). ATP + L-Threonine + tRNA(Thr) <=> AMP + Diphosphate + L-Threonyl-tRNA(Thr) (R03663, EC 6.1.1.3). Catalysed by threonyl-tRNA synthetase: thrS (E4341_02450).
* L-Tryptophan => L-Tryptophanyl-tRNA(Trp). ATP + L-Tryptophan + tRNA(Trp) <=> AMP + Diphosphate + L-Tryptophanyl-tRNA(Trp) (R03664, EC 6.1.1.2). Catalysed by tryptophanyl-tRNA synthetase: trpS (E4341_01795).
* L-Valine => L-Valyl-tRNA(Val). ATP + L-Valine + tRNA(Val) <=> AMP + Diphosphate + L-Valyl-tRNA(Val) (R03665, EC 6.1.1.9). Catalysed by valyl-tRNA synthetase: E4341_06565.
* L-Aspartate => L-Aspartyl-tRNA(Asp). tRNA(Asp) + L-Aspartate + ATP <=> L-Aspartyl-tRNA(Asp) + Diphosphate + AMP (R05577, EC 6.1.1.12). Catalysed by aspartyl-tRNA synthetase: aspS (E4341_06840).
* L-Glutamate => L-Glutamyl-tRNA(Glu). tRNA(Glu) + L-Glutamate + ATP <=> L-Glutamyl-tRNA(Glu) + Diphosphate + AMP (R05578, EC 6.1.1.17). Catalysed by glutamyl-tRNA synthetase: E4341_06485, E4341_08720.
* L-Serine => L-Seryl-tRNA(Sec). ATP + L-Serine + tRNA(Sec) <=> AMP + Diphosphate + L-Seryl-tRNA(Sec) (R08218, EC 6.1.1.11). Catalysed by seryl-tRNA synthetase: serS.

## Other genes on the map
* E4341_03160: tRNA-Ala [K14218]
* E4341_01495: tRNA-Ala [K14218]
* E4341_04120: tRNA-Ala [K14218]
* E4341_12485: tRNA-Ala [K14218]
* E4341_09050: tRNA-Arg [K14219]
* E4341_01430: tRNA-Arg [K14219]
* E4341_01115: tRNA-Arg [K14219]
* E4341_15000: tRNA-Arg [K14219]
* E4341_06535: tRNA-Asn [K14220]
* E4341_08480: tRNA-Asp [K14221]
* E4341_08475: tRNA-Asp [K14221]
* E4341_06545: tRNA-Cys [K14222]
* E4341_09465: tRNA-Gln [K14223]
* E4341_09025: tRNA-Glu [K14224]
* E4341_14465: tRNA-Glu [K14224]
* E4341_10710: tRNA-Gly [K14225]
* E4341_00195: tRNA-Gly [K14225]
* E4341_02590: tRNA-Gly [K14225]
* E4341_07575: tRNA-His [K14226]
* E4341_01500: tRNA-Ile [K14227]
* E4341_12490: tRNA-Ile [K14227]
* E4341_09450: tRNA-Leu [K14228]
* E4341_03790: tRNA-Leu [K14228]
* E4341_05435: tRNA-Leu [K14228]
* E4341_07480: tRNA-Leu [K14228]
* E4341_14570: tRNA-Leu [K14228]
* E4341_11460: tRNA-Lys [K14229]
* E4341_08340: tRNA-Lys [K14229]
* E4341_13105: tRNA-Met [K14230]
* E4341_02825: tRNA-Met [K14230]
* E4341_01480: tRNA-Met [K14230]
* E4341_12470: tRNA-Met [K14230]
* E4341_07555: tRNA-Phe [K14231]
* E4341_09470: tRNA-Pro [K14232]
* E4341_09040: tRNA-Pro [K14232]
* E4341_08960: tRNA-Pro [K14232]
* E4341_07410: tRNA-Ser [K14233]
* E4341_12800: tRNA-Ser [K14233]
* E4341_09820: tRNA-Ser [K14233]
* E4341_10210: tRNA-Ser [K14233]
* E4341_07280: tRNA-Thr [K14234]
* E4341_07510: tRNA-Thr [K14234]
* E4341_15180: tRNA-Thr [K14234]
* E4341_06850: tRNA-Trp [K14235]
* E4341_10715: tRNA-Tyr [K14236]
* E4341_07630: tRNA-Val [K14237]
* E4341_08460: tRNA-Val [K14237]
* E4341_04090: tRNA-Val [K14237]

This pathway is Aminoacyl-tRNA biosynthesis - Brevundimonas sp. 'scallop'.
KEGG pathway bres00970
Class: Genetic Information Processing > Translation
